One subsystem of SRR9222150.asm1 (Gibbons-Lab/2021_microbiome_course_data), a genome-scale metabolic model of an organism or community that the file does not name: 134 reactions and 84 genes.
The model file names no subsystems; reactions are grouped by the subsystem or pathway that their identifiers have in BiGG, VMH, KEGG or MetaCyc, so a group may be only a fragment of its pathway.

1. 2 Phosphoglycolate transport inout via proton symport
   2-Phosphoglycolate [extracellular space] + H+ [extracellular space] ⇌ 2-Phosphoglycolate [cytosol] + H+ [cytosol]

2. 3  CMP transport in via proton symport
   3 CMP [extracellular space] + H+ [extracellular space] → 3 CMP [cytosol] + H+ [cytosol]

3. 3 methylbutanoic acid transport H symport
   3 methylbutanoic acid [cytosol] + H+ [cytosol] ⇌ 3 methylbutanoic acid [extracellular space] + H+ [extracellular space]

4. Trans-4-Hydroxy-L-proline transport (transport mechanism unknown - evidence from biolog data)
   Trans 4 Hydroxy L proline [extracellular space] ⇌ Trans 4 Hydroxy L proline [cytosol]

5. 5-Dehydro-D-gluconate transport (transport mechanism unknown - evidence from biolog data)
   5-Dehydro-D-gluconate [extracellular space] ⇌ 5-Dehydro-D-gluconate [cytosol]

6. 5 Methylthio D ribose transport inout via proton symport
   5-Methylthio-D-ribose [extracellular space] + H+ [extracellular space] → 5-Methylthio-D-ribose [cytosol] + H+ [cytosol]

7. Adenosine transport in via proton symport
   Adenosine [extracellular space] + H+ [extracellular space] → Adenosine [cytosol] + H+ [cytosol]
   Genes: k141_137_84

8. L-alanine transport via ABC system
   L-Alanine [extracellular space] + ATP [cytosol] + H2O [cytosol] → ADP [cytosol] + L-Alanine [cytosol] + H+ [cytosol] + Phosphate [cytosol]
   Genes: k141_134_48 or k141_134_51 or k141_199_124 or k141_199_71

9. D-Allose transport (transport mechanism unknown - evidence from biolog data)
   D-Allose [extracellular space] ⇌ D-Allose [cytosol]

10. L-arabinose transport via proton symport
   L-Arabinose [extracellular space] + H+ [extracellular space] → L-Arabinose [cytosol] + H+ [cytosol]
   Genes: k141_136_89 or k141_70_72

11. L asparagine reversible transport via proton symport
   L-Asparagine [extracellular space] + H+ [extracellular space] → L-Asparagine [cytosol] + H+ [cytosol]
   Genes: k141_199_83

12. L-aspartate transport via ABC system, EC 3.6.3.21
   L-Aspartate [extracellular space] + ATP [cytosol] + H2O [cytosol] → ADP [cytosol] + L-Aspartate [cytosol] + H+ [cytosol] + Phosphate [cytosol]
   Genes: k141_134_48 or k141_199_124 or k141_199_71

13. L aspartate reversible transport via proton symport
   L-Aspartate [extracellular space] + H+ [extracellular space] → L-Aspartate [cytosol] + H+ [cytosol]
   Genes: k141_199_83

14. Biotin ABC transporter
   ATP [cytosol] + Biotin [extracellular space] + H2O [cytosol] → ADP [cytosol] + Biotin [cytosol] + H+ [cytosol] + Phosphate [cytosol]
   Genes: k141_193_3

15. Calcium efflux  via ABC system, EC 3.6.3.8
   ATP [cytosol] + Calcium [cytosol] + H2O [cytosol] → ADP [cytosol] + Calcium [extracellular space] + H+ [cytosol] + Phosphate [cytosol]
   Genes: k141_146_218

16. Cytochrome c peroxidase
   2 Ferrocytochrome c C42H53FeN8O6S2 [cytosol] + Hydrogen peroxide [periplasm] → 2 Ferricytochrome c C42H52FeN8O6S2 [cytosol] + 2 H2O [periplasm]
   Genes: k141_131_87

17. Cadmium transport out via ABC system, EC 3.6.3.3, 3.6.3.46
   ATP [cytosol] + Cadmium [cytosol] + H2O [cytosol] → ADP [cytosol] + Cadmium [extracellular space] + H+ [cytosol] + Phosphate [cytosol]
   Genes: k141_54_48 or k141_90_77

18. Cellobiose transport via ATP transporter
   ATP [cytosol] + Cellobiose [extracellular space] + H2O [cytosol] → ADP [cytosol] + Cellobiose [cytosol] + H+ [cytosol] + Phosphate [cytosol]
   Genes: k141_134_48

19. Choline sulfate transport in via ABC system
   ATP [cytosol] + Choline sulfate [extracellular space] + H2O [cytosol] → ADP [cytosol] + Choline sulfate [cytosol] + H+ [cytosol] + Phosphate [cytosol]
   Genes: k141_70_110

20. L-carnitine transport via ABC system
   ATP [cytosol] + L-Carnitine [extracellular space] + H2O [cytosol] → ADP [cytosol] + L-Carnitine [cytosol] + H+ [cytosol] + Phosphate [cytosol]
   Genes: k141_137_55 or k141_70_110

21. L-cysteine transport via ABC system, EC 3.6.3.21
   ATP [cytosol] + L-Cysteine [extracellular space] + H2O [cytosol] → ADP [cytosol] + L-Cysteine [cytosol] + H+ [cytosol] + Phosphate [cytosol]
   Genes: k141_134_48 or k141_199_124 or k141_199_71 or k141_24_42

22. Cytidine transport in via proton symport
   Cytidine [extracellular space] + H+ [extracellular space] → Cytidine [cytosol] + H+ [cytosol]
   Genes: k141_137_84

23. Major Facilitator(MFS) TCDB:2.A.1.14.6
   Chloride [extracellular space] ⇌ Chloride [cytosol]
   Genes: k141_129_50

24. D-alanine transport via proton symport
   D-Alanine [extracellular space] + H+ [extracellular space] → D-Alanine [cytosol] + H+ [cytosol]
   Genes: k141_23_40

25. Dodecanoate transport via proton symport
   Dodecanoate (n-C12:0) [periplasm] + H+ [periplasm] → Dodecanoate (n-C12:0) [cytosol] + H+ [cytosol]

26. Dextrin transport in via proton symport
   Dextrin [extracellular space] + H+ [extracellular space] → Dextrin [cytosol] + H+ [cytosol]

27. 5-Deoxy-D-ribose transport by diffusion
   5'-deoxyribose [cytosol] → 5'-deoxyribose [extracellular space]

28. S-methyl-5-thio-D-ribose 1-phosphate transport via diffusion
   5-Methylthio-5-deoxy-D-ribulose 1-phosphate [cytosol] → 5-Methylthio-5-deoxy-D-ribulose 1-phosphate [extracellular space]

29. D-serine transport via proton symport
   H+ [extracellular space] + D-Serine [extracellular space] → H+ [cytosol] + D-Serine [cytosol]
   Genes: k141_23_40

30. 1-deoxy-d-xyluose transport
   1-deoxy-D-xylulose [extracellular space] ⇌ 1-deoxy-D-xylulose [periplasm]

31. Iron (II) transport via ABC system
   ATP [cytosol] + Fe2+ [extracellular space] + H2O [cytosol] → ADP [cytosol] + Fe2+ [cytosol] + H+ [cytosol] + Phosphate [cytosol]
   Genes: k141_131_42 or k141_193_41

32. Iron (III) transport via ABC system, EC 3.6.3.30
   ATP [cytosol] + Iron (Fe3+) [extracellular space] + H2O [cytosol] → ADP [cytosol] + Iron (Fe3+) [cytosol] + H+ [cytosol] + Phosphate [cytosol]
   Genes: k141_131_42 or k141_132_56 or k141_193_26 or k141_249_11 or k141_249_12 or (k141_131_42 and k141_249_12)

33. Iron  III  dicitrate transport via ABC system
   ATP [cytosol] + 2 Citrate [extracellular space] + Iron (Fe3+) [extracellular space] + H2O [cytosol] → ADP [cytosol] + 2 Citrate [cytosol] + Iron (Fe3+) [cytosol] + H+ [cytosol] + Phosphate [cytosol]
   Genes: k141_131_41 or k141_193_26 or k141_40_11 or (k141_114_39 and k141_131_41) or (k141_131_41 and k141_193_26)

34. D-fructose transport in via proton symport (periplasm)
   D-Fructose [periplasm] + H+ [periplasm] → D-Fructose [cytosol] + H+ [cytosol]
   Genes: k141_136_89

35. L-Fucose transport (transport mechanism unknown - evidence from biolog data)
   L-Fucose [extracellular space] ⇌ L-Fucose [cytosol]

36. D galactose transport in via proton symport
   D-Galactose [extracellular space] + H+ [extracellular space] → D-Galactose [cytosol] + H+ [cytosol]
   Genes: k141_136_89 or k141_70_119

37. D gluconate transport via proton symport
   D Gluconate [extracellular space] + H+ [extracellular space] → D Gluconate [cytosol] + H+ [cytosol]
   Genes: k141_220_27

38. D-gluconate transport via proton symport, reversible
   D-Gluconate [extracellular space] + H+ [extracellular space] → D-Gluconate [cytosol] + H+ [cytosol]
   Genes: k141_114_97 or k141_220_27

39. L-glutamine transport via ABC system, EC 3.6.3.21
   ATP [cytosol] + L-Glutamine [extracellular space] + H2O [cytosol] → ADP [cytosol] + L-Glutamine [cytosol] + H+ [cytosol] + Phosphate [cytosol]
   Genes: k141_134_48 or k141_199_124 or k141_199_71 or k141_24_42 or k141_250_38

40. Glucan transport via ATP transporter
   ATP [cytosol] + Beta-1,3/1,4-glucan (Barley, n=6, Glc beta1->3,4 Glc) [extracellular space] + H2O [cytosol] → ADP [cytosol] + Beta-1,3/1,4-glucan (Barley, n=6, Glc beta1->3,4 Glc) [cytosol] + H+ [cytosol] + Phosphate [cytosol]

41. Glucan transport via ATP transporter
   ATP [cytosol] + Beta-1,3/1,4-glucan (Barley, n=4, Glc beta1->3,4 Glc) [extracellular space] + H2O [cytosol] → ADP [cytosol] + Beta-1,3/1,4-glucan (Barley, n=4, Glc beta1->3,4 Glc) [cytosol] + H+ [cytosol] + Phosphate [cytosol]

42. L-glutamate transport via ABC system, EC 3.6.3.21
   ATP [cytosol] + L-Glutamate [extracellular space] + H2O [cytosol] → ADP [cytosol] + L-Glutamate [cytosol] + H+ [cytosol] + Phosphate [cytosol]
   Genes: k141_134_48 or k141_199_124 or k141_199_71 or k141_250_38

43. Glycine betaine transport via ABC system
   ATP [cytosol] + Glycine betaine [extracellular space] + H2O [cytosol] → ADP [cytosol] + Glycine betaine [cytosol] + H+ [cytosol] + Phosphate [cytosol]
   Genes: k141_137_55 or k141_70_110 or (k141_70_110 and k141_70_111) or (k141_12_14 and k141_70_110 and k141_70_111) or (k141_70_110 and k141_70_111 and k141_70_112)

44. Glycine transport via ABC system
   ATP [cytosol] + Glycine [periplasm] + H2O [cytosol] → ADP [cytosol] + Glycine [cytosol] + H+ [cytosol] + Phosphate [cytosol]
   Genes: k141_134_51 or k141_24_42

45. Glutathione transport
   ATP [cytosol] + Reduced glutathione [extracellular space] + H2O [cytosol] → ADP [cytosol] + Reduced glutathione [cytosol] + H+ [cytosol] + Phosphate [cytosol]
   Genes: k141_199_71 or k141_24_42

46. H2s transport (diffusion)
   Hydrogen sulfide [cytosol] ⇌ Hydrogen sulfide [extracellular space]
   Genes: none (spontaneous)

47. Bicarbonate transport via ABC
   ATP [cytosol] + H2O [cytosol] + Bicarbonate [extracellular space] → ADP [cytosol] + H+ [cytosol] + Bicarbonate [cytosol] + Phosphate [cytosol]
   Genes: k141_12_15 and k141_199_137

48. L-histidine transport via ABC system, EC 3.6.3.21
   ATP [cytosol] + H2O [cytosol] + L-Histidine [extracellular space] → ADP [cytosol] + H+ [cytosol] + L-Histidine [cytosol] + Phosphate [cytosol]
   Genes: k141_129_100 or k141_134_48 or k141_199_124 or k141_199_71

49. L-isoleucine transport via ABC system
   ATP [cytosol] + H2O [cytosol] + L-Isoleucine [extracellular space] → ADP [cytosol] + H+ [cytosol] + L-Isoleucine [cytosol] + Phosphate [cytosol]
   Genes: k141_134_48 or k141_134_51 or k141_199_124 or k141_199_71

50. Inositol transport in via ABC transport
   ATP [cytosol] + H2O [cytosol] + Myo-Inositol [extracellular space] → ADP [cytosol] + H+ [cytosol] + Myo-Inositol [cytosol] + Phosphate [cytosol]
   Genes: k141_132_47

51. Inositol transport in via proton symport
   H+ [extracellular space] + Myo-Inositol [extracellular space] → H+ [cytosol] + Myo-Inositol [cytosol]
   Genes: k141_243_15

52. Cysteate transport via ABC system
   L-Cysteate [extracellular space] + ATP [cytosol] + H2O [cytosol] → L-Cysteate [cytosol] + ADP [cytosol] + H+ [cytosol] + Phosphate [cytosol]
   Genes: k141_220_93

53. L-leucine transport via ABC system
   ATP [cytosol] + H2O [cytosol] + L-Leucine [extracellular space] → ADP [cytosol] + H+ [cytosol] + L-Leucine [cytosol] + Phosphate [cytosol]
   Genes: k141_134_48 or k141_134_51 or k141_199_124 or k141_199_71

54. L leucine reversible transport via proton symport
   H+ [extracellular space] + L-Leucine [extracellular space] → H+ [cytosol] + L-Leucine [cytosol]
   Genes: k141_131_118

55. Lipoate transport via proton symport
   H+ [extracellular space] + Lipoate [extracellular space] → H+ [cytosol] + Lipoate [cytosol]
   Genes: k141_136_37

56. Laminoribiose transport via ABC-transporter
   ATP [cytosol] + H2O [cytosol] + Laminaribiose [extracellular space] → ADP [cytosol] + H+ [cytosol] + Laminaribiose [cytosol] + Phosphate [cytosol]

57. Malate HNa lactate antiporter
   2 H+ [extracellular space] + L-Lactate [cytosol] + L-Malate [extracellular space] + Sodium [cytosol] → 2 H+ [cytosol] + L-Lactate [extracellular space] + L-Malate [cytosol] + Sodium [extracellular space]
   Genes: k141_194_35 or k141_194_36

58. L malate reversible transport via proton symport
   H+ [extracellular space] + L-Malate [extracellular space] → H+ [cytosol] + L-Malate [cytosol]
   Genes: k141_199_83

59. Mannobiose transport via ABC transporter
   ATP [cytosol] + H2O [cytosol] + Mannobiose (beta-1,4) [extracellular space] → ADP [cytosol] + H+ [cytosol] + Mannobiose (beta-1,4) [cytosol] + Phosphate [cytosol]
   Genes: k141_134_48

60. Mannotriose transport via ABC transporter
   ATP [cytosol] + H2O [cytosol] + Mannotriose (beta-1,4) [extracellular space] → ADP [cytosol] + H+ [cytosol] + Mannotriose (beta-1,4) [cytosol] + Phosphate [cytosol]
   Genes: k141_134_48

61. Mannotetraose transport via ABC transporter
   ATP [cytosol] + H2O [cytosol] + Mannotetraose [extracellular space] → ADP [cytosol] + H+ [cytosol] + Mannotetraose [cytosol] + Phosphate [cytosol]
   Genes: k141_134_48

62. L methionine R oxide transport via ABC system
   ATP [cytosol] + H2O [cytosol] + L methionine R oxide [extracellular space] → ADP [cytosol] + H+ [cytosol] + L methionine R oxide [cytosol] + Phosphate [cytosol]
   Genes: k141_137_14 or k141_199_71

63. L methionine S oxide transport via ABC system
   ATP [cytosol] + H2O [cytosol] + L Methionine S oxide [extracellular space] → ADP [cytosol] + H+ [cytosol] + L Methionine S oxide [cytosol] + Phosphate [cytosol]
   Genes: k141_137_14 or k141_199_71

64. L-methionine transport via ABC system
   ATP [cytosol] + H2O [cytosol] + L-Methionine [extracellular space] → ADP [cytosol] + H+ [cytosol] + L-Methionine [cytosol] + Phosphate [cytosol]
   Genes: k141_132_47 or k141_134_48 or k141_137_14 or k141_199_124 or k141_199_71

65. Methanesulfonate transport via ABC system
   ATP [cytosol] + H2O [cytosol] + Methanesulfonate [extracellular space] → ADP [cytosol] + H+ [cytosol] + Methanesulfonate [cytosol] + Phosphate [cytosol]
   Genes: k141_220_93

66. NADH: quinone oxidoreductas, NQR-type
   4 H+ [cytosol] + Sodium [cytosol] + NADH [cytosol] + Ubiquinone-8 [cytosol] → 3 H+ [periplasm] + Sodium [periplasm] + NAD+ [cytosol] + Ubiquinol-8 [cytosol]
   Genes: k141_251_2 and k141_251_3 and k141_251_4 and k141_251_6 and k141_251_7

67. Potassium/sodium symport system (periplasm)
   Potassium [periplasm] + Sodium [periplasm] → Potassium [cytosol] + Sodium [cytosol]
   Genes: k141_136_85

68. Potassium transport via uniport (facilitated diffusion)
   Potassium [extracellular space] ⇌ Potassium [cytosol]
   Genes: k141_125_12

69. NAKtr
   Potassium [cytosol] + Sodium [extracellular space] → Potassium [extracellular space] + Sodium [cytosol]
   Genes: k141_35_30

70. Potassium ABC transporter, EC 3.6.3.10, 3.6.3.12
   ATP [cytosol] + H2O [cytosol] + Potassium [extracellular space] → ADP [cytosol] + H+ [cytosol] + Potassium [cytosol] + Phosphate [cytosol]
   Genes: k141_136_104 or k141_65_23 or k141_65_24 or (k141_65_23 and k141_65_24)

71. Sodium proton antiporter (H:NA is 2)
   2 H+ [extracellular space] + Sodium [cytosol] → 2 H+ [cytosol] + Sodium [extracellular space]
   Genes: (k141_129_69 and k141_194_36) or (k141_129_69 and k141_40_6)

72. Octadecenoate transport via proton symport
   H+ [periplasm] + Octadecenoate (n-C18:1) [periplasm] → H+ [cytosol] + Octadecenoate (n-C18:1) [cytosol]

73. OXAt_1
   Oxalate [extracellular space] ⇌ Oxalate [cytosol]

74. PIMEtr
   Pimelate [extracellular space] → Pimelate [cytosol]

75. Phosphate transport via ABC system, EC 3.6.3.27
   ATP [cytosol] + H2O [cytosol] + Phosphate [extracellular space] → ADP [cytosol] + H+ [cytosol] + 2 Phosphate [cytosol]
   Genes: k141_117_13 or k141_134_26 or k141_134_27 or k141_134_28 or (k141_134_26 and k141_134_27) or (k141_134_26 and k141_134_28) or (k141_134_26 and k141_134_27 and k141_134_28) or (k141_117_13 and k141_134_26 and k141_134_27 and k141_134_28)

76. Phosphate transport in/out via three Na+ symporter
   3 Sodium [extracellular space] + Phosphate [extracellular space] → 3 Sodium [cytosol] + Phosphate [cytosol]
   Genes: k141_66_44

77. Inorganic diphosphatase (sodium translocation)
   H2O [cytosol] + Sodium [cytosol] + Diphosphate [cytosol] → H+ [cytosol] + Sodium [extracellular space] + 2 Phosphate [cytosol]
   Genes: k141_231_76

78. Propanoyl phosphate transport (transport mechanism unknown - evidence from biolog data)
   Propanoyl phosphate [extracellular space] ⇌ Propanoyl phosphate [cytosol]

79. Diphosphate transport in via ABC system
   ATP [cytosol] + H2O [cytosol] + Diphosphate [extracellular space] → ADP [cytosol] + H+ [cytosol] + Phosphate [cytosol] + Diphosphate [cytosol]
   Genes: k141_117_13 and k141_134_26 and k141_134_27 and k141_134_28

80. Tripeptide Opp3 transport
   ATP [cytosol] + H2O [cytosol] + Proline-histidine-glutamine tripeptide [extracellular space] → ADP [cytosol] + H+ [cytosol] + Phosphate [cytosol] + Proline-histidine-glutamine tripeptide [cytosol]
   Genes: k141_193_3

81. L-proline transport via ABC system
   ATP [cytosol] + H2O [cytosol] + L-Proline [extracellular space] → ADP [cytosol] + H+ [cytosol] + Phosphate [cytosol] + L-Proline [cytosol]
   Genes: k141_134_48 or k141_137_55 or k141_199_124 or k141_199_71 or (k141_70_110 and k141_70_111) or (k141_70_110 and k141_70_111 and k141_70_112)

82. Putrescine transport via ABC system, EC 3.6.3.31
   ATP [cytosol] + H2O [cytosol] + Putrescine [extracellular space] → ADP [cytosol] + H+ [cytosol] + Phosphate [cytosol] + Putrescine [cytosol]
   Genes: k141_132_56 or (k141_132_53 and k141_132_54 and k141_132_56) or (k141_132_54 and k141_132_55 and k141_132_56) or (k141_132_53 and k141_132_54 and k141_132_55 and k141_132_56)

83. Raffinose transport in via proton symport
   H+ [extracellular space] + Raffinose [extracellular space] → H+ [cytosol] + Raffinose [cytosol]

84. Riboflavin transport in via proton symport
   H+ [extracellular space] + Riboflavin C17H20N4O6 [extracellular space] → H+ [cytosol] + Riboflavin C17H20N4O6 [cytosol]
   Genes: k141_193_3

85. SALCt
   Salicylate [extracellular space] ⇌ Salicylate [cytosol]

86. Tripeptide transport
   ATP [cytosol] + H2O [cytosol] + Serine-glutamine-glycine tripeptide [extracellular space] → ADP [cytosol] + H+ [cytosol] + Phosphate [cytosol] + Serine-glutamine-glycine tripeptide [cytosol]
   Genes: k141_193_3

87. L-serine transport via ABC system (periplasm)
   ATP [cytosol] + H2O [cytosol] + L-Serine [periplasm] → ADP [cytosol] + H+ [cytosol] + Phosphate [cytosol] + L-Serine [cytosol]
   Genes: k141_134_51

88. Siderophore Mediated Iron Acquisition: Staphyloferrin A transport via ABC
   ATP [cytosol] + H2O [cytosol] + Iron bound extracellular staphyloferrin B [extracellular space] → ADP [cytosol] + Fe2+ [cytosol] + H+ [cytosol] + Phosphate [cytosol] + Staphyloferrin B [cytosol]
   Genes: k141_131_42

89. STFRNBt
   Staphyloferrin B [cytosol] → Staphyloferrin B [extracellular space]

90. Siderophore Mediated Iron Acquisition: Staphyloferrin B transport via ABC
   ATP [cytosol] + H2O [cytosol] + Iron bound extracellular staphyloferrin A [extracellular space] → ADP [cytosol] + Fe2+ [cytosol] + H+ [cytosol] + Phosphate [cytosol] + Staphyloferrin A [cytosol]
   Genes: k141_131_42

91. Siderophore Mediated Iron Acquisition: Staphyloferrin A export
   ATP [cytosol] + H2O [cytosol] + Staphyloferrin A [cytosol] → ADP [cytosol] + H+ [cytosol] + Phosphate [cytosol] + Staphyloferrin A [extracellular space]
   Genes: k141_131_42

92. Sulfate transport in via proton symport
   H+ [extracellular space] + Sulfate [extracellular space] → H+ [cytosol] + Sulfate [cytosol]
   Genes: k141_207_13

93. Spermidine transport via ABC system, EC 3.6.3.31
   ATP [cytosol] + H2O [cytosol] + Spermidine [extracellular space] → ADP [cytosol] + H+ [cytosol] + Phosphate [cytosol] + Spermidine [cytosol]
   Genes: k141_132_54 or k141_132_56 or (k141_132_53 and k141_132_54 and k141_132_56) or (k141_132_54 and k141_132_55 and k141_132_56) or (k141_132_53 and k141_132_54 and k141_132_55 and k141_132_56)

94. Sucrose ABC transporter (periplasm)
   ATP [cytosol] + H2O [cytosol] + Sucrose [periplasm] → ADP [cytosol] + H+ [cytosol] + Phosphate [cytosol] + Sucrose [cytosol]
   Genes: k141_70_110

95. Sulfate transport via ABC system, EC 3.6.3.25
   ATP [cytosol] + H2O [cytosol] + Sulfate [extracellular space] → ADP [cytosol] + H+ [cytosol] + Phosphate [cytosol] + Sulfate [cytosol]
   Genes: k141_12_14 or k141_207_13 or k141_23_26 or k141_27_54

96. Sulfur diffusion
   Sulfur [extracellular space] ⇌ Sulfur [cytosol]
   Genes: none (spontaneous)

97. Taurine transport via ABC system, EC 3.6.3.36
   ATP [cytosol] + H2O [cytosol] + Taurine [extracellular space] → ADP [cytosol] + H+ [cytosol] + Phosphate [cytosol] + Taurine [cytosol]
   Genes: k141_134_48 or k141_220_93 or (k141_12_14 and k141_12_15)

98. Thymidine transport in via proton symport
   H+ [extracellular space] + Thymidine [extracellular space] → H+ [cytosol] + Thymidine [cytosol]
   Genes: k141_137_84

99. L threonine reversible transport via proton symport
   H+ [extracellular space] + L-Threonine [extracellular space] → H+ [cytosol] + L-Threonine [cytosol]
   Genes: k141_118_8

100. Thiosulfate transport via ABC system, EC 3.6.3.25
   ATP [cytosol] + H2O [cytosol] + Thiosulfate [extracellular space] → ADP [cytosol] + H+ [cytosol] + Phosphate [cytosol] + Thiosulfate [cytosol]
   Genes: k141_12_14 or k141_27_54

101. Tetradecanoate transport via proton symport
   H+ [periplasm] + Tetradecanoate (n-C14:0) [periplasm] → H+ [cytosol] + Tetradecanoate (n-C14:0) [cytosol]

102. Urate permease
   H+ [extracellular space] + Urate [extracellular space] → H+ [cytosol] + Urate [cytosol]
   Genes: k141_246_106

103. Uracil transport in via proton symport
   H+ [extracellular space] + Uracil [extracellular space] → H+ [cytosol] + Uracil [cytosol]
   Genes: k141_246_106

104. L-valine transport via ABC system
   ATP [cytosol] + H2O [cytosol] + L-Valine [extracellular space] → ADP [cytosol] + H+ [cytosol] + Phosphate [cytosol] + L-Valine [cytosol]
   Genes: k141_134_48 or k141_134_51 or k141_199_124 or k141_199_71

105. L valine reversible transport via proton symport
   H+ [extracellular space] + L-Valine [extracellular space] → H+ [cytosol] + L-Valine [cytosol]
   Genes: k141_131_118

106. Xanthine transport in via proton symport
   H+ [extracellular space] + Xanthine [extracellular space] → H+ [cytosol] + Xanthine [cytosol]
   Genes: k141_246_106

107. Xylotriose ABC transport
   ATP [cytosol] + H2O [cytosol] + Xylotriose [extracellular space] → ADP [cytosol] + H+ [cytosol] + Phosphate [cytosol] + Xylotriose [cytosol]
   Genes: k141_199_137

108. Oligo-xylan ABC transport
   ATP [cytosol] + H2O [cytosol] + Xylan (4 backbone units, 1 glcur side chain) [extracellular space] → ADP [cytosol] + H+ [cytosol] + Phosphate [cytosol] + Xylan (4 backbone units, 1 glcur side chain) [cytosol]
   Genes: k141_199_137

109. Xylobiose ABC transport
   ATP [cytosol] + H2O [cytosol] + Xylobiose [extracellular space] → ADP [cytosol] + H+ [cytosol] + Phosphate [cytosol] + Xylobiose [cytosol]
   Genes: k141_199_137

110. D-xylose transport via ABC system
   ATP [cytosol] + H2O [cytosol] + D-Xylose [extracellular space] → ADP [cytosol] + H+ [cytosol] + Phosphate [cytosol] + D-Xylose [cytosol]
   Genes: k141_199_137 or k141_220_24

111. D-xylose transport in via proton symport
   H+ [extracellular space] + D-Xylose [extracellular space] → H+ [cytosol] + D-Xylose [cytosol]
   Genes: k141_136_89 or k141_243_15

112. Zinc transport via ABC system, EC 3.6.3.5
   ATP [cytosol] + H2O [cytosol] + Zinc [extracellular space] → ADP [cytosol] + H+ [cytosol] + Phosphate [cytosol] + Zinc [cytosol]
   Genes: k141_114_39 or k141_90_77 or (k141_114_39 and k141_66_50) or (k141_114_38 and k141_114_39 and k141_66_50)

113. Facilitated diffusion
   Folate [extracellular space] → Folate [cytosol]
   Genes: k141_193_3

114. Acetoin transport via ABC system
   R Acetoin [extracellular space] + ATP [cytosol] + H2O [cytosol] → R Acetoin [cytosol] + ADP [cytosol] + H+ [cytosol] + Phosphate [cytosol]
   Genes: k141_199_71 or (k141_132_47 and k141_137_55)

115. Acetoin efflux  via ABC system
   R Acetoin [cytosol] + ATP [cytosol] + H2O [cytosol] → R Acetoin [extracellular space] + ADP [cytosol] + H+ [cytosol] + Phosphate [cytosol]
   Genes: k141_132_47 and k141_137_55

116. Choline transport via ABC system
   ATP [cytosol] + Choline [extracellular space] + H2O [cytosol] → ADP [cytosol] + Choline [cytosol] + H+ [cytosol] + Phosphate [cytosol]
   Genes: k141_137_55 or k141_70_110 or (k141_12_14 and k141_70_110 and k141_70_111)

117. T00114b
   ATP [cytosol] + Choline [cytosol] + H2O [cytosol] → ADP [cytosol] + Choline [extracellular space] + H+ [cytosol] + Phosphate [cytosol]
   Genes: k141_137_55

118. Cobalt (Co+2) transport via diffusion (extracellular to cytoplasm)
   Co2+ [cytosol] ⇌ Co2+ [extracellular space]
   Genes: k141_136_19 or k141_251_11 or k141_251_115

119. Cobalt transport via ABC system
   ATP [cytosol] + Co2+ [extracellular space] + H2O [cytosol] → ADP [cytosol] + Co2+ [cytosol] + H+ [cytosol] + Phosphate [cytosol]
   Genes: k141_134_48 or k141_246_68

120. Copper transport via ABC system, EC 3.6.3.4
   ATP [cytosol] + Copper [extracellular space] + H2O [cytosol] → ADP [cytosol] + Copper [cytosol] + H+ [cytosol] + Phosphate [cytosol]
   Genes: k141_54_48

121. Copper export via ATPase, EC 3.6.3.4
   ATP [cytosol] + Copper [cytosol] + H2O [cytosol] → ADP [cytosol] + Copper [extracellular space] + H+ [cytosol] + Phosphate [cytosol]
   Genes: k141_54_48

122. D-methionine transport via ABC system
   ATP [cytosol] + H2O [cytosol] + D-Methionine [extracellular space] → ADP [cytosol] + H+ [cytosol] + D-Methionine [cytosol] + Phosphate [cytosol]
   Genes: k141_132_47 or k141_137_14 or k141_199_71 or k141_70_110 or (k141_24_42 and k141_70_111)

123. Methionine antiporter
   H+ [extracellular space] + D-Methionine [cytosol] → H+ [cytosol] + D-Methionine [extracellular space]
   Genes: k141_40_6

124. Magnesium transport via ABC system, EC 3.6.3.2
   ATP [cytosol] + H2O [cytosol] + Magnesium [extracellular space] → ADP [cytosol] + H+ [cytosol] + Magnesium [cytosol] + Phosphate [cytosol]
   Genes: k141_136_19

125. Magnesium transport in/out via permease (no H+)
   Magnesium [cytosol] ⇌ Magnesium [extracellular space]
   Genes: k141_117_6 or k141_136_19 or k141_251_11 or k141_251_115 or k141_70_94

126. Manganese transport via ABC system, EC 3.6.3.35
   ATP [cytosol] + H2O [cytosol] + Manganese [extracellular space] → ADP [cytosol] + H+ [cytosol] + Manganese [cytosol] + Phosphate [cytosol]
   Genes: k141_114_39 or k141_54_37 or (k141_114_39 and k141_66_50)

127. Mn2t
   2 H+ [extracellular space] + Manganese [cytosol] → 2 H+ [cytosol] + Manganese [extracellular space]
   Genes: k141_160_36

128. Manganese transport in via proton symport
   H+ [extracellular space] + Manganese [extracellular space] → H+ [cytosol] + Manganese [cytosol]
   Genes: k141_160_36

129. Molybdate transport via ABC system, EC 3.6.3.29
   ATP [cytosol] + H2O [cytosol] + Molybdate [extracellular space] → ADP [cytosol] + H+ [cytosol] + Molybdate [cytosol] + Phosphate [cytosol]
   Genes: k141_12_14 or k141_134_48 or k141_27_54

130. T06232b, EC 3.6.3.29
   ATP [cytosol] + H2O [cytosol] + Molybdate [cytosol] → ADP [cytosol] + H+ [cytosol] + Molybdate [extracellular space] + Phosphate [cytosol]
   Genes: k141_27_54

131. Nickel transport via ABC system, EC 3.6.3.24
   ATP [cytosol] + H2O [cytosol] + Nickel [extracellular space] → ADP [cytosol] + H+ [cytosol] + Nickel [cytosol] + Phosphate [cytosol]
   Genes: k141_193_3 or k141_24_42

132. Nickel transport in/out via permease(noH+)
   Nickel [cytosol] ⇌ Nickel [extracellular space]
   Genes: k141_251_115

133. D-ribose transport via ABC system, EC 3.6.3.17
   ATP [cytosol] + H2O [cytosol] + D-Ribose [extracellular space] → ADP [cytosol] + H+ [cytosol] + Phosphate [cytosol] + D-Ribose [cytosol]
   Genes: k141_193_3 or k141_199_137 or k141_220_24 or k141_23_37

134. D ribose transport out via ABC system
   ATP [cytosol] + H2O [cytosol] + D-Ribose [cytosol] → ADP [cytosol] + H+ [cytosol] + Phosphate [cytosol] + D-Ribose [extracellular space]
   Genes: k141_199_137

Subsystem: Transport